Transport, endoplasmic reticular in Homo sapiens
Subsystem of reconC (resendislab/Modeling_Heterogeneity_Cancer_Metabolism_MICOM), a genome-scale metabolic model of Homo sapiens. It holds 26 reactions.

1. cholesterol precursor intracellular transport (7DHCHSTEROLtr)
   cholesta-5,7-dien-3beta-ol [endoplasmic reticulum] <-> cholesta-5,7-dien-3beta-ol [cytoplasm]
   Evidence: PMID 12770731
   Note: specific mechanism not known, proton dependence for trans-mit transport has been suggested, however directionality and stoichiometry has not yet been elucidated. see PMID: 12770731 and others NJ

2. CO2 endoplasmic reticular transport via diffusion (CO2ter)
   carbon dioxide [cytoplasm] <-> carbon dioxide [endoplasmic reticulum]

3. COA transporter, endoplasmic reticulum (COAtr)
   coenzyme A(4-) [cytoplasm] <-> coenzyme A(4-) [endoplasmic reticulum]

4. FADH2 transporter, endoplasmic reticulum (FADH2tru)
   FADH2(2-) [cytoplasm] -> FADH2(2-) [endoplasmic reticulum]
   Note: diffusion - but unidirectional uptake into ER (to avoid loops w/ NAD/NADP) NJ

5. FAD transporter, endoplasmic reticulum (FADtru)
   FAD [endoplasmic reticulum] -> FAD [cytoplasm]
   Note: diffusion - but unidirectional output from ER (to avoid loops w/ NAD/NADP) NJ

6. FOR transporter, endoplasmic reticulum (FORtr)
   formate [cytoplasm] <-> formate [endoplasmic reticulum]

7. glucuronate endoplasmic reticular transport (GLCURter)
   D-glucuronate [cytoplasm] -> D-glucuronate [endoplasmic reticulum]

8. L-gulonate endoplasmic reticular export (GULNter)
   L-gulonate [endoplasmic reticulum] -> L-gulonate [cytoplasm]

9. H2O endoplasmic reticulum transport (H2Oter)
   water [cytoplasm] <-> water [endoplasmic reticulum]

10. H transporter, endoplasmic reticulum (Htr)
   proton [cytoplasm] <-> proton [endoplasmic reticulum]

11. NADH transporter, endoplasmic reticulum (NADHtru)
   NADH(2-) [cytoplasm] -> NADH(2-) [endoplasmic reticulum]
   Note: diffusion - but unidirectional uptake into ER (to avoid loops w/ NAD/NADP) NJ

12. NADPH transporter, endoplasmic reticulum (NADPHtru)
   NADPH(4-) [cytoplasm] -> NADPH(4-) [endoplasmic reticulum]
   Note: diffusion - but unidirectional uptake into ER (to avoid loops w/ NAD/NADP) NJ

13. NADP transporter, endoplasmic reticulum (NADPtru)
   NADP(3-) [endoplasmic reticulum] -> NADP(3-) [cytoplasm]
   Note: diffusion - but unidirectional output from ER (to avoid loops w/ NAD/NADP) NJ

14. NAD transporter, endoplasmic reticulum (NADtru)
   NAD(1-) [endoplasmic reticulum] -> NAD(1-) [cytoplasm]
   Note: diffusion - but unidirectional output from ER (to avoid loops w/ NAD/NADP) NJ

15. O2  transport, endoplasmic reticulum (O2ter)
   dioxygen [cytoplasm] <-> dioxygen [endoplasmic reticulum]

16. phosphatidylethanolamine scramblase (PE_HSter)
   phosphatidylethanolamine [cytoplasm] <-> phosphatidylethanolamine [endoplasmic reticulum]
   Evidence: PMID 10856717, 15311932

17. Diphosphate transporter, endoplasmic reticulum (PPItr)
   diphosphate(3-) [cytoplasm] <-> diphosphate(3-) [endoplasmic reticulum]

18. Active transport (r0002)
   (R)-carnitine [cytoplasm] <-> (R)-carnitine [endoplasmic reticulum]
   Evidence: PMID 10460205, 1296165, 16288981, 17466261, 2199597, 6219439, 6361812, 8353366

19. Facilitated diffusion (r1002)
   (R)-carnitine [cytoplasm] + O-linoelaidylcarnitine [endoplasmic reticulum] <-> (R)-carnitine [endoplasmic reticulum] + O-linoelaidylcarnitine [cytoplasm]
   Evidence: PMID 14598172, 1735445, 18406340, 1988962, 2351134, 2355017, 6361812, 7892212, 8132483

20. Free diffusion (r0840)
   alpha-D-ribofuranose 5-phosphate [cytoplasm] <-> alpha-D-ribofuranose 5-phosphate [endoplasmic reticulum]
   Evidence: PMID 7419607

21. Free diffusion (r0841)
   D-ribulose 5-phosphate(2-) [cytoplasm] <-> D-ribulose 5-phosphate(2-) [endoplasmic reticulum]
   Evidence: PMID 16756494

22. Transport reaction (r1318)
   linoleoyl-CoA [cytoplasm] <-> linoleoyl-CoA [endoplasmic reticulum]
   Evidence: PMID 17466261

23. Utilized transport (r2513)
   (R)-carnitine [cytoplasm] + alpha-linolenate [endoplasmic reticulum] -> (R)-carnitine [endoplasmic reticulum] + alpha-linolenate [cytoplasm]
   Evidence: PMID 17466261

24. Utilized transport (r2537)
   gamma-linolenoyl-CoA(4-) [cytoplasm] <-> gamma-linolenoyl-CoA(4-) [endoplasmic reticulum]
   Evidence: PMID 10049700, 10574970, 11389679, 11557028, 11564694, 12824232, 12930836, 14574404, 16288981, 911815

25. transport of cholesterol into the cytosol (CHSTEROLtrc)
   cholesterol [endoplasmic reticulum] <-> cholesterol [cytoplasm]
   Evidence: PMID 11229876
   Note: newly synthesized cholesterol may either be incorporated into membrane or transported out of enterocytes.

26. transport of Farnesyl diphosphate into the endoplasmic reticulum (FRDPtcr)
   2-trans,6-trans-farnesyl diphosphate(3-) [cytoplasm] <-> 2-trans,6-trans-farnesyl diphosphate(3-) [endoplasmic reticulum]
   Note: required for cholesterol synthesis in E.R.